Cardiolipin Biosynthesis CL(i-13:0/i-22:0/i-21:0/i-18:0) (SMP0060460, PW061410)

Organism: Homo sapiens
Category: Metabolite Pathway / Disease

Reactions and transport:
1. NADH + Dihydroxyacetone phosphate + Hydrogen Ion => NAD + Glycerol 3-phosphate; catalysed by Glycerol-3-phosphate dehydrogenase [NAD(+)], cytoplasmic (GPD1)
2. Isotridecanoyl-CoA + Glycerol 3-phosphate => Coenzyme A + LPA(i-13:0/0:0); catalysed by Glycerol-3-phosphate acyltransferase 1, mitochondrial (GPAM)
3. LPA(i-13:0/0:0) + Isodocosanoyl-CoA => Coenzyme A + PA(i-13:0/i-22:0); catalysed by 1-acyl-sn-glycerol-3-phosphate acyltransferase epsilon (AGPAT5)
4. Cytidine triphosphate + PA(i-13:0/i-22:0) => CDP-DG(i-13:0/i-22:0) + Pyrophosphate; catalysed by Phosphatidate cytidylyltransferase 2 (CDS2); EC 2.7.7.41
5. CDP-DG(i-13:0/i-22:0) + Glycerol 3-phosphate => Cytidine monophosphate + PGP(i-13:0/i-22:0); catalysed by CDP-diacylglycerol--glycerol-3-phosphate 3-phosphatidyltransferase, mitochondrial (PGS1); EC 2.7.8.5
6. Water + PGP(i-13:0/i-22:0) => PG(i-13:0/i-22:0) + Phosphate; catalysed by Phosphatidylglycerophosphatase and protein-tyrosine phosphatase 1 (PTPMT1)
7. PG(i-13:0/i-22:0) + CDP-DG(i-21:0/i-18:0) => Cytidine monophosphate + CL(i-13:0/i-22:0/i-21:0/i-18:0); catalysed by Cardiolipin synthase (CRLS1)

Linked pathways:
Glycolysis via Dihydroxyacetone phosphate

Proteins:
Phosphatidate cytidylyltransferase 2 (CDS2, O95674); Cardiolipin synthase (CRLS1, Q9UJA2); CDP-diacylglycerol--glycerol-3-phosphate 3-phosphatidyltransferase, mitochondrial (PGS1, Q32NB8); Glycerol-3-phosphate acyltransferase 1, mitochondrial (GPAM, Q9HCL2); Glycerol-3-phosphate dehydrogenase [NAD(+)], cytoplasmic (GPD1, P21695); Phosphatidylglycerophosphatase and protein-tyrosine phosphatase 1 (PTPMT1, Q8WUK0); 1-acyl-sn-glycerol-3-phosphate acyltransferase epsilon (AGPAT5, Q9NUQ2)

Metabolites:
CDP-DG(i-13:0/i-22:0); CDP-DG(i-21:0/i-18:0); CL(i-13:0/i-22:0/i-21:0/i-18:0); Coenzyme A; Cytidine monophosphate; Cytidine triphosphate; Dihydroxyacetone phosphate; Glycerol 3-phosphate; Hydrogen Ion; Isodocosanoyl-CoA; Isotridecanoyl-CoA; LPA(i-13:0/0:0); NAD; NADH; PA(i-13:0/i-22:0); PG(i-13:0/i-22:0); PGP(i-13:0/i-22:0); Phosphate; Pyrophosphate; Water

Description:
Cardiolipin (CL) is an important component of the inner mitochondrial membrane where it constitutes about 20% of the total lipid composition. It is essential for the optimal function of numerous enzymes that are involved in mitochondrial energy metabolism. (Wikipedia) Cardiolipin biosynthesis occurs mainly in the mitochondria, but there also exists an alternative synthesis route for CDP-diacylglycerol that takes place in the endoplasmic reticulum. This second route may supplement this pathway. All membrane-localized enzymes are coloured dark green in the image. First, dihydroxyacetone phosphate (or glycerone phosphate) from glycolysis is used by the cytosolic enzyme glycerol-3-phosphate dehydrogenase [NAD(+)] to synthesize sn-glycerol 3-phosphate. Second, the mitochondrial outer membrane enzyme glycerol-3-phosphate acyltransferase esterifies an acyl-group to the sn-1 position of sn-glycerol 3-phosphate to form 1-acyl-sn-glycerol 3-phosphate (lysophosphatidic acid or LPA). Third, the enzyme 1-acyl-sn-glycerol-3-phosphate acyltransferase converts LPA into phosphatidic acid (PA or 1,2-diacyl-sn-glycerol 3-phosphate) by esterifying an acyl-group to the sn-2 position of the glycerol backbone. PA is then transferred to the inner mitochondrial membrane to continue cardiolipin synthesis. Fourth, magnesium-dependent phosphatidate cytidylyltransferase catalyzes the conversion of PA into CDP-diacylglycerol. Fifth, CDP-diacylglycerol--glycerol-3-phosphate 3-phosphatidyltransferase synthesizes phosphatidylglycerophosphate (PGP). Sixth, phosphatidylglycerophosphatase and protein-tyrosine phosphatase dephosphorylates PGP to form phosphatidylglycerol (PG). Last, cardiolipin synthase catalyzes the synthesis of cardiolipin by transferring a phosphatidyl group from a second CDP-diacylglycerol to PG. It requires a divalent metal cation cofactor. Newly synthesized cardiolipins undergo remodeling, a process carried out by the enzyme tafazzin. A mutated tafazzin gene disrupts this post-synthetic remodeling and causes Barth syndrome (BTHS), an X-linked human disease (PMID: 16973164). BTHS patients seem to lack acyl specificity and consequently, many potential cardiolipin species can exist (PMID: 16226238).

References:
PMID 16678169, PMID 21173190, PMID 22409430, PMID 18238778, PMID 16460752, PMID 24549054, PMID 7772607, PMID 14702039, PMID 17974005